A KEGG organism pathway
Organism: Amycolatopsis mediterranei U32 (Prokaryotes > Bacteria > Actinomycetota > Amycolatopsis)
Projected from a reference pathway through KEGG orthologs, so not all of it need apply to this organism.

Reaction sequence 1 (genes listed for only part of it):
(1) Geranylgeranyl diphosphate => Prephytoene diphosphate. 2 Geranylgeranyl diphosphate <=> Diphosphate + Prephytoene diphosphate (R02065, EC 2.5.1.32). Catalysed by 15-cis-phytoene synthase: crtB (AMED_2322), crtB (AMED_4074).
(2) Prephytoene diphosphate => 15-cis-Phytoene. Prephytoene diphosphate <=> Diphosphate + 15-cis-Phytoene (R04218, EC 2.5.1.32). Catalysed by 15-cis-phytoene synthase: crtB.
(3) 15-cis-Phytoene => 15,9'-dicis-Phytofluene. Reaction R09653. No gene is listed for this step.
(4) 15,9'-dicis-Phytofluene => 9,15,9'-tricis-zeta-Carotene. Reaction R09654. No gene is listed for this step.
(5) 9,15,9'-tricis-zeta-Carotene => 9,9'-dicis-zeta-Carotene. Reaction R09655. No gene is listed for this step.
(6) 9,9'-dicis-zeta-Carotene => 7,9,9'-tricis-Neurosporene. Reaction R09656. No gene is listed for this step.
(7) 7,9,9'-tricis-Neurosporene => 7,9,7',9'-tetracis-Lycopene. Reaction R09658. No gene is listed for this step.
(8) 7,9,7',9'-tetracis-Lycopene => Lycopene. Reaction R07512. No gene is listed for this step.
(9) From the product of step 2: 15-cis-Phytoene => all-trans-Phytofluene. 15-cis-Phytoene + Acceptor <=> all-trans-Phytofluene + Reduced acceptor (R09692, EC 1.3.99.28, 1.3.99.29, 1.3.99.31). Catalysed by phytoene desaturase: crtI (AMED_2323), crtI (AMED_4075).
(10) all-trans-Phytofluene => all-trans-zeta-Carotene. all-trans-Phytofluene + Acceptor <=> all-trans-zeta-Carotene + Reduced acceptor (R04787, EC 1.3.99.28, 1.3.99.29, 1.3.99.31). Catalysed by phytoene desaturase: crtI.
(11) all-trans-zeta-Carotene => all-trans-Neurosporene. all-trans-zeta-Carotene + Reduced acceptor + Oxygen <=> all-trans-Neurosporene + 2 H2O + Acceptor (R04798, EC 1.3.99.26, 1.3.99.28, 1.3.99.31). Catalysed by phytoene desaturase: crtI.
(12) all-trans-Neurosporene => Lycopene. all-trans-Neurosporene + Reduced acceptor + Oxygen <=> Lycopene + Acceptor + 2 H2O (R04800, EC 1.3.99.26, 1.3.99.31). Catalysed by phytoene desaturase: crtI.

Further reactions:
* Prephytoene diphosphate => 15-cis-Phytoene. Prephytoene diphosphate <=> all-trans-Phytoene + Diphosphate (R07270, EC 2.5.1.32). Catalysed by 15-cis-phytoene synthase: crtB.
* gamma-Carotene => Chlorobactene. gamma-Carotene + 2 Acceptor <=> Chlorobactene + 2 Reduced acceptor (R07541, EC 1.3.99.39). Catalysed by carotenoid phi-ring synthase / carotenoid chi-ring synthase: crtU (AMED_4070).
* beta-Carotene => beta-Isorenieratene. beta-Carotene + 2 Acceptor <=> beta-Isorenieratene + 2 Reduced acceptor (R07857, EC 1.3.99.39). Catalysed by carotenoid phi-ring synthase / carotenoid chi-ring synthase: crtU.
* beta-Isorenieratene => Isorenieratene. beta-Isorenieratene + 2 Acceptor <=> Isorenieratene + 2 Reduced acceptor (R07858, EC 1.3.99.39). Catalysed by carotenoid phi-ring synthase / carotenoid chi-ring synthase: crtU.

Compounds on the reference map, across all species:
Geranylgeranyl diphosphate; trans,trans-Farnesyl diphosphate; beta-Carotene; Prephytoene diphosphate; Presqualene diphosphate; all-trans-Phytoene; all-trans-Phytofluene; 15-cis-Phytoene; all-trans-zeta-Carotene; all-trans-Neurosporene; Lycopene; alpha-Carotene; beta-Zeacarotene; gamma-Carotene; Abscisate; Zeaxanthin; Antheraxanthin; Astaxanthin; Canthaxanthin; Capsanthin; Capsorubin; delta-Carotene; Zeinoxanthin; beta-Cryptoxanthin; Echinenone; Lutein; Neoxanthin; Neurosporaxanthin; Torulene; Violaxanthin; Strigol; Phaseic acid; 9'-cis-Neoxanthin; 9-cis-Violaxanthin; Xanthoxin; Xanthoxic acid; Abscisic aldehyde; Abscisic alcohol; 8'-Hydroxyabscisate; 9,9'-dicis-zeta-Carotene; 7,9,7',9'-tetracis-Lycopene; 1'-Hydroxy-gamma-carotene; 1'-Hydroxytorulene; 1'-Hydroxy-gamma-carotene glucoside; 1'-Hydroxy-gamma-carotene glucoside ester; 3,4-Dehydrolycopene; 3,4-Dehydrorhodopin; Anhydrorhodovibrin; Rhodovibrin; Hydroxyspirilloxanthin; Spirilloxanthin; 2-Ketospirilloxanthin; 2,2'-Diketospirilloxanthin; 3,4-Dihydroanhydrorhodovibrin; 3',4'-Dihydrorhodovibrin; 3,4,3',4'-Tetrahydrospirilloxanthin; Chloroxanthin; 3,4-Dihydrospheroidene; Demethylspheroidene; Spheroidene; Hydroxyspheroidene; Spheroidenone; Hydroxyspheroidenone; Chlorobactene; Hydroxychlorobactene; Hydroxychlorobactene glucoside; Hydroxychlorobactene glucoside ester; (2'S)-Deoxymyxol 2'-(2,4-di-O-methyl-alpha-L-fucoside); (3R,2'S)-Myxol 2'-(2,4-di-O-methyl-alpha-L-fucoside); (2'S)-Deoxymyxol 2'-alpha-L-fucoside; (3R,2'S)-Myxol 2'-alpha-L-fucoside; (3S,2'S)-4-Ketomyxol 2'-alpha-L-fucoside; Isorenieratene; 3'-Hydroxyechinenone; 3-Hydroxyechinenone; Phoenicoxanthin; Adonixanthin; Zeaxanthin diglucoside; Abscisic acid glucose ester; Dihydrophaseic acid; alpha-Cryptoxanthin; Thermocryptoxanthin; Thermozeaxanthin; Thermobiszeaxanthin; 4,4'-Diapophytoene; 4,4'-Diaponeurosporene; 4,4'-Diaponeurosporenic acid; Glucosyl-4,4'-diaponeurosporenoate; Staphyloxanthin; Rhodopinal; Rhodopinal glucoside; (2S,2'S)-Oscillol; (2S,2'S)-Oscillol 2,2'-di(alpha-L-fucoside); epsilon-Carotene; R.g.-Keto I; R.g.-Keto III; Thiothece-474; Okenone; Caloxanthin; Nostoxanthin; 7,8-Dihydro-beta-carotene; beta-Isorenieratene; Astaxanthin diester; Strigolactone ABC-rings; 5-Deoxystrigol; 7,9,9'-tricis-Neurosporene; 9,15,9'-tricis-zeta-Carotene; 15,9'-dicis-Phytofluene; 1-Hydroxy-1,2-dihydrolycopene; 4,4'-Diapolycopene; 4,4'-Diapolycopenedial; 4'-Apo-beta,psi-caroten-4'-al; 9-cis-beta-Carotene; 9-cis-10'-Apo-beta-carotenal; Carlactone; 4,4'-Diapolycopene-4,4'-dioate; Dihydroisopentenyldehydrorhodopin; Isopentenyldehydrorhodopin; Dihydrobisanhydrobacterioruberin; 1'-Hydroxy-1',2'-dihydro-beta,psi-caroten-4'-one; Bisanhydrobacterioruberin; Monoanhydrobacterioruberin; Bacterioruberin

The pathway described above: Carotenoid biosynthesis - Amycolatopsis mediterranei U32
KEGG pathway amd00906
Class: Metabolism > Metabolism of terpenoids and polyketides

Modules complete in this genome:
* Lycopene biosynthesis, geranylgeranyl-PP => lycopene (M00097)

Related pathways:
* Terpenoid backbone biosynthesis
